One subsystem of 585530.3 (emmamglass/ProbioticsAndWomensHealth), a genome-scale metabolic model of Brevibacterium mcbrellneri ATCC 49030: 4 reactions and 6 genes.
The model file names no subsystems; reactions are grouped by the subsystem or pathway that their identifiers have in BiGG, VMH, KEGG or MetaCyc, so a group may be only a fragment of its pathway.
Identifiers like cyn:Cyan7425_2881 are KEGG genes, often of other species, which seem to stand in for this genome's matching genes.

1. tamoxifen,NADPH:oxygen oxidoreductase (N-oxide-forming), EC 1.14.13.8
   Tamoxifen + NADPH + O2 <-> Tamoxifen N-oxide + H2O + NADP  (cytosol)
   Genes: cyn:Cyan7425_2881

2. 2-phenyl-1,3-propanediol monocarbamate:NAD+ oxidoreductase, EC 1.1.1.1
   2-Phenyl-1,3-propanediol monocarbamate + NAD <-> 3-Carbamoyl-2-phenylpropionaldehyde + NADH + H+  (cytosol)
   Genes: blut:EW640_09495 or kpl:KPaMU14_08960 or rpc:RPC_2974 or lpj:JDM1_0090 or nic:DSQ20_09115

3. 4-hydroxy-5-phenyltetrahydro-1,3-oxazin-2-one:NAD+ oxidoreductase, EC 1.1.1.1
   4-Hydroxy-5-phenyltetrahydro-1,3-oxazin-2-one + NAD -> 5-Phenyl-1,3-oxazinane-2,4-dione + NADH + H+  (cytosol)
   Genes: blut:EW640_09495 or kpl:KPaMU14_08960 or rpc:RPC_2974 or lpj:JDM1_0090 or nic:DSQ20_09115

4. alcophosphamide:NAD+ oxidoreductase, EC 1.1.1.1
   Aldophosphamide + NADH + H+ <-> Alcophosphamide + NAD  (cytosol)
   Genes: blut:EW640_09495 or kpl:KPaMU14_08960 or rpc:RPC_2974 or lpj:JDM1_0090 or nic:DSQ20_09115

Subsystem: Drug metabolism - cytochrome P450